Organism: Pseudomonas aeruginosa
Category: Metabolic
Propagated by homology from PW001662

## Description
Phospholipids are membrane components in P. aeruginosa. All phospholipids contain sn-glycerol-3-phosphate esterified with fatty acids at the sn-1 and sn-2 positions. The reaction starts from a glycerone phosphate (dihydroxyacetone phosphate) produced in glycolysis. The glycerone phosphate is transformed into an sn-glycerol 3-phosphate (glycerol 3 phosphate) by NADPH-driven glycerol-3-phosphate dehydrogenase. sn-Glycerol 3-phosphate is transformed to a 1-acyl-sn-glycerol 3-phosphate (lysophosphatidic acid). This can be achieved by an sn-glycerol-3-phosphate acyltransferase that interacts either with a long-chain acyl-CoA or with an acyl-[acp]. The 1-acyl-sn-glycerol 3-phosphate is transformed into a 1,2-diacyl-sn-glycerol 3-phosphate (phosphatidic acid) through a 1-acylglycerol-3-phosphate O-acyltransferase. This compound is then converted into a CPD-diacylglycerol through a CTP phosphatidate cytididyltransferase. CPD-diacylglycerol can be transformed either into an L-1-phosphatidylserine or an L-1-phosphatidylglycerol-phosphate through a phosphatidylserine synthase or a phosphatidylglycerophosphate synthase, respectively. The L-1-phosphatidylserine transforms into L-1-phosphatidylethanolamine through a phosphatidylserine decarboxylase. On the other hand, L-1-phosphatidylglycerol-phosphate gets transformed into an L-1-phosphatidyl-glycerol through a phosphatidylglycerophosphatase. These 2 products combine to produce a cardiolipin and an ethanolamine. The L-1 phosphatidyl-glycerol can also interact with cardiolipin synthase resulting in a glycerol and a cardiolipin.

## Reactions and transport
1. Dihydroxyacetone phosphate + Hydrogen Ion + NADPH => NADP + Glycerol 3-phosphate; catalysed by glycerol-3-phosphate dehydrogenase (aerobic); EC 1.1.1.94
2. CDP-DG(19:0cycw7/17:0cycw7) + Glycerol 3-phosphate => Cytidine monophosphate + Hydrogen Ion + PGP(19:0cycw7/17:0cycw7); EC 2.7.8.5
3. Water + PGP(19:0cycw7/17:0cycw7) => PG(19:0cycw7/17:0cycw7) + Phosphate; catalysed by phosphatidylglycerophosphatase
4. PG(17:0cycw7/15:0cycw5) + PG(19:0cycw7/17:0cycw7) => CL(17:0cycw7/15:0cycw5/19:0cycw7/17:0cycw7) + Glycerol; catalysed by cardiolipin synthase (clsA); EC 2.7.8.-
5. 9,10-Methylenehexadecanoyl-CoA + Glycerol 3-phosphate => Coenzyme A + LPA(17:0cycw7/0:0); catalysed by Glycerol-3-phosphate acyltransferase (plsB)
6. LPA(17:0cycw7/0:0) + 9,10-Methylenetetradecanoyl-CoA => Coenzyme A + PA(17:0cycw7/15:0cycw5)
7. Cytidine triphosphate + Hydrogen Ion + PA(17:0cycw7/15:0cycw5) => CDP-DG(17:0cycw7/15:0cycw5) + Pyrophosphate
8. L-Serine + CDP-DG(17:0cycw7/15:0cycw5) => Cytidine monophosphate + Hydrogen Ion + PS(17:0cycw7/15:0cycw5)
9. Hydrogen Ion + PS(17:0cycw7/15:0cycw5) => Carbon dioxide + PE(17:0cycw7/15:0cycw5); catalysed by Phosphatidylserine decarboxylase proenzyme (psd)
10. PG(19:0cycw7/17:0cycw7) + PE(17:0cycw7/15:0cycw5) => CL(17:0cycw7/15:0cycw5/19:0cycw7/17:0cycw7) + Ethanolamine
11. LPA(17:0cycw7/0:0) + acyl-[acp] => a holo-[acyl-carrier protein] + PA(17:0cycw7/15:0cycw5); EC 2.3.1.51
12. acyl-[acp] + Glycerol 3-phosphate => LPA(17:0cycw7/0:0) + a holo-[acyl-carrier protein]; catalysed by Glycerol-3-phosphate acyltransferase (plsB); EC 2.3.1.15

## Linked pathways
Glycolysis and Pyruvate Dehydrogenase (SMP0000807) via Dihydroxyacetone phosphate

## Proteins
Cardiolipin synthase A (clsA, B7V5T6); acyl-[acp]; Phosphatidylserine decarboxylase proenzyme (psd, A6VD70); Glycerol-3-phosphate acyltransferase (plsB, B7V2U0)

## Metabolites
9,10-Methylenehexadecanoyl-CoA; 9,10-Methylenetetradecanoyl-CoA; CDP-DG(17:0cycw7/15:0cycw5); CDP-DG(19:0cycw7/17:0cycw7); CL(17:0cycw7/15:0cycw5/19:0cycw7/17:0cycw7); Carbon dioxide; Coenzyme A; Cytidine monophosphate; Cytidine triphosphate; Dihydroxyacetone phosphate; Ethanolamine; Glycerol; Glycerol 3-phosphate; Hydrogen Ion; L-Serine; LPA(17:0cycw7/0:0); NADP; NADPH; PA(17:0cycw7/15:0cycw5); PE(17:0cycw7/15:0cycw5); PG(17:0cycw7/15:0cycw5); PG(19:0cycw7/17:0cycw7); PGP(19:0cycw7/17:0cycw7); PS(17:0cycw7/15:0cycw5); Phosphate; Pyrophosphate; Water; a holo-[acyl-carrier protein]

Pathway: Phospholipid Biosynthesis CL(17:0cycw7/15:0cycw5/19:0cycw7/17:0cycw7) (SMP0121987, PW123295)